Benzoate degradation in Rhodomicrobium vannielii ATCC 17100
Subsystem of KBase model GCF_000166055.1, a genome-scale metabolic model of Rhodomicrobium vannielii ATCC 17100. It holds 3 reactions and 3 genes.
The model file names no subsystems; reactions are grouped by the subsystem or pathway that their identifiers have in BiGG, VMH, KEGG or MetaCyc, so a group may be only a fragment of its pathway.

reaction | equation | compartment | EC | gene rule | PMID
(S)-3-Hydroxybutanoyl-CoA:NADP+ oxidoreductase | NADP + (S)-3-Hydroxybutyryl-CoA <-> NADPH + H+ + Acetoacetyl-CoA | cytosol | 1.1.1.157 | RVAN_RS17550 | -
4-Carboxymuconolactone carboxy-lyase | H+ + 4-Carboxymuconolactone -> CO2 + 3-oxoadipate-enol-lactone | cytosol | 4.1.1.44 | RVAN_RS05340 | -
4-Carboxymethylbut-3-en-4-olide enol-lactonohydrolase | H2O + 3-oxoadipate-enol-lactone -> H+ + 3-Oxoadipate | cytosol | 3.1.1.24 | RVAN_RS12625 | -

Genes: RVAN_RS17550, RVAN_RS05340, RVAN_RS12625